One subsystem of AGORA2 Bifidobacterium longum subsp longum KACC 91563, a genome-scale metabolic model of Bifidobacterium longum subsp longum KACC 91563, version 2.01: 17 reactions and 17 genes.

reaction | equation | compartment | EC | gene rule | PMID
N-acetylneuraminate synthase | N-acetyl-D-mannosamine + H2O + Phosphoenolpyruvate -> N-acetylneuraminate + phosphate | cytosol | 2.5.1.56, 4.1.3.19 | WP_014485443.1 | -
Acetyl-CoA:N-acetylneuraminate 4-O-acetyltransferase | Acetyl-CoA + N-acetylneuraminate <-> N-Acetyl-4-O-acetylneuraminate + CoA | cytosol | - | WP_049136518.1 | -
N-Acetylglucosamine-6-Phosphate Deacetylase | N-acetyl-D-glucosamine 6-phosphate(2-) + H2O -> Acetate + D-Glucosamine 6-phosphate | cytosol | 3.5.1.25 | BLNIAS_RS03400 or WP_014485530.1 | -
Glucosamine-6-Phosphate Deaminase | D-Glucosamine 6-phosphate + H2O -> D-Fructose 6-phosphate + Ammonium | cytosol | 3.5.99.6 | BLNIAS_RS03395 or WP_007052563.1 | -
Glutamine-Fructose-6-Phosphate Transaminase | D-Fructose 6-phosphate + L-glutamine -> D-Glucosamine 6-phosphate + L-glutamate | cytosol | 2.6.1.16 | 1035817.4.1421.peg | -
Hexosaminidase | N,N-diacetylchitobiose + H2O <-> 2 N-acetyl-D-glucosamine | cytosol | 3.2.1.52 | BLNIAS_RS06385 | -
N-Acetyl-D-Mannosamine Kinase | N-acetyl-D-mannosamine + ATP -> N-acetyl-D-mannosamine 6-phosphate(2-) + ADP + H+ | cytosol | 2.7.1.60 | BLNIAS_RS01590 | -
N-Acetylneuraminate 9-Phosphate Pyruvate-Lyase (Pyruvate-Phosphorylating) | N-acetyl-D-mannosamine 6-phosphate(2-) + H2O + Phosphoenolpyruvate -> N-Acetylneuraminate 9-phosphate + phosphate | cytosol | 2.5.1.57 | WP_014485443.1 | -
UDPglucosamine 4-epimerase | UDP-glucosamine <-> UDP-galactosamine | cytosol | - | BLNIAS_RS01485 or WP_014485346.1 or BLNIAS_RS01220 | -
hexokinase (D-galactosamine:ATP) | ATP + D-Galactosamine -> ADP + D-galactosamine-6-phosphate | cytosol | - | - | -
Galactosamine-6-phosphate deaminase | D-galactosamine-6-phosphate + H2O -> Ammonium + D-Tagatose 6-phosphate | cytosol | - | - | -
UDP-N-Acetylglucosamine Diphosphorylase | N-Acetyl-D-glucosamine 1-phosphate + H+ + UTP -> Diphosphate + UDP-N-acetyl-alpha-D-glucosamine(2-) | cytosol | 2.7.7.23 | 1035817.4.1204_5_4.peg | -
UDP-N-acetylglucosamine 2-epimerase | UDP-N-acetyl-alpha-D-glucosamine(2-) <-> UDP-N-acetyl-D-mannosamine | cytosol | 5.1.3.14 | - | -
beta-1,4-N-acetylmannosaminyltransferase | UDP-N-acetyl-D-mannosamine + Undecaprenyl diphospho N-acetyl-glucosamine <-> N-Acetyl-beta-D-mannosaminyl-1,4-N-acetyl-D- glucosaminyldiphosphoundecaprenol + H+ + UDP | cytosol | 2.4.1.187 | - | -
UDP-N-Acetylglucosamine 4-Epimerase | UDP-N-acetyl-alpha-D-glucosamine(2-) <-> UDP-N-acetyl-D-galactosamine(2-) | cytosol | 5.1.3.7 | WP_014485346.1 or BLNIAS_RS01485 or BLNIAS_RS01220 | -
UDP-N-acetylglucosamine 1-carboxyvinyltransferase (EC 2.5.1.7) | Phosphoenolpyruvate + UDP-N-acetyl-alpha-D-glucosamine(2-) <-> phosphate + UDP-N-acetyl-3-O-(1-carboxyvinyl)-D-glucosamine | cytosol | 2.5.1.7 | BLNIAS_RS00445 or WP_007056295.1 | -
UDPgalactopyranose mutase | UDP-D-galactose(2-) -> UDP-D-galacto-1,4-furanose | cytosol | 5.4.99.9 | WP_014485283.1 or BLNIAS_RS00340 | -

Subsystem: Aminosugar metabolism